Cardiolipin Biosynthesis CL(i-13:0/a-21:0/i-24:0/a-21:0) (SMP0056546, PW057464)

Organism: Homo sapiens
Category: Disease

Summary
Cardiolipin (CL) is an important component of the inner mitochondrial membrane where it constitutes about 20% of the total lipid composition. It is essential for the optimal function of numerous enzymes that are involved in mitochondrial energy metabolism. (Wikipedia) Cardiolipin biosynthesis occurs mainly in the mitochondria, but there also exists an alternative synthesis route for CDP-diacylglycerol that takes place in the endoplasmic reticulum. This second route may supplement this pathway. All membrane-localized enzymes are coloured dark green in the image. First, dihydroxyacetone phosphate (or glycerone phosphate) from glycolysis is used by the cytosolic enzyme glycerol-3-phosphate dehydrogenase [NAD(+)] to synthesize sn-glycerol 3-phosphate. Second, the mitochondrial outer membrane enzyme glycerol-3-phosphate acyltransferase esterifies an acyl-group to the sn-1 position of sn-glycerol 3-phosphate to form 1-acyl-sn-glycerol 3-phosphate (lysophosphatidic acid or LPA). Third, the enzyme 1-acyl-sn-glycerol-3-phosphate acyltransferase converts LPA into phosphatidic acid (PA or 1,2-diacyl-sn-glycerol 3-phosphate) by esterifying an acyl-group to the sn-2 position of the glycerol backbone. PA is then transferred to the inner mitochondrial membrane to continue cardiolipin synthesis. Fourth, magnesium-dependent phosphatidate cytidylyltransferase catalyzes the conversion of PA into CDP-diacylglycerol. Fifth, CDP-diacylglycerol--glycerol-3-phosphate 3-phosphatidyltransferase synthesizes phosphatidylglycerophosphate (PGP). Sixth, phosphatidylglycerophosphatase and protein-tyrosine phosphatase dephosphorylates PGP to form phosphatidylglycerol (PG). Last, cardiolipin synthase catalyzes the synthesis of cardiolipin by transferring a phosphatidyl group from a second CDP-diacylglycerol to PG. It requires a divalent metal cation cofactor. Newly synthesized cardiolipins undergo remodeling, a process carried out by the enzyme tafazzin. A mutated tafazzin gene disrupts this post-synthetic remodeling and causes Barth syndrome (BTHS), an X-linked human disease (PMID: 16973164). BTHS patients seem to lack acyl specificity and consequently, many potential cardiolipin species can exist (PMID: 16226238).

Reactions and transport
1. NADH + Dihydroxyacetone phosphate + Hydrogen Ion => NAD + Glycerol 3-phosphate; enzyme: Glycerol-3-phosphate dehydrogenase [NAD(+)], cytoplasmic (GPD1)
2. Isotridecanoyl-CoA + Glycerol 3-phosphate => Coenzyme A + LPA(i-13:0/0:0); enzyme: Glycerol-3-phosphate acyltransferase 1, mitochondrial (GPAM)
3. LPA(i-13:0/0:0) + Anteisoheneicosanoyl-CoA => Coenzyme A + PA(i-13:0/a-21:0); enzyme: 1-acyl-sn-glycerol-3-phosphate acyltransferase epsilon (AGPAT5)
4. Cytidine triphosphate + PA(i-13:0/a-21:0) => Pyrophosphate + CDP-DG(i-13:0/a-21:0); enzyme: Phosphatidate cytidylyltransferase 2 (CDS2); EC 2.7.7.41
5. CDP-DG(i-13:0/a-21:0) + Glycerol 3-phosphate => Cytidine monophosphate + PGP(i-13:0/a-21:0); enzyme: CDP-diacylglycerol--glycerol-3-phosphate 3-phosphatidyltransferase, mitochondrial (PGS1); EC 2.7.8.5
6. PGP(i-13:0/a-21:0) + Water => PG(i-13:0/a-21:0) + Phosphate; enzyme: Phosphatidylglycerophosphatase and protein-tyrosine phosphatase 1 (PTPMT1)
7. CDP-DG(i-24:0/a-21:0) + PG(i-13:0/a-21:0) => Cytidine monophosphate + CL(i-13:0/a-21:0/i-24:0/a-21:0); enzyme: Cardiolipin synthase (CRLS1)

Linked pathways
Glycolysis via Dihydroxyacetone phosphate

Proteins
Phosphatidate cytidylyltransferase 2 (CDS2, O95674); Cardiolipin synthase (CRLS1, Q9UJA2); CDP-diacylglycerol--glycerol-3-phosphate 3-phosphatidyltransferase, mitochondrial (PGS1, Q32NB8); Glycerol-3-phosphate acyltransferase 1, mitochondrial (GPAM, Q9HCL2); Glycerol-3-phosphate dehydrogenase [NAD(+)], cytoplasmic (GPD1, P21695); Phosphatidylglycerophosphatase and protein-tyrosine phosphatase 1 (PTPMT1, Q8WUK0); 1-acyl-sn-glycerol-3-phosphate acyltransferase epsilon (AGPAT5, Q9NUQ2)

Metabolites
Anteisoheneicosanoyl-CoA; CDP-DG(i-13:0/a-21:0); CDP-DG(i-24:0/a-21:0); CL(i-13:0/a-21:0/i-24:0/a-21:0); Coenzyme A; Cytidine monophosphate; Cytidine triphosphate; Dihydroxyacetone phosphate; Glycerol 3-phosphate; Hydrogen Ion; Isotridecanoyl-CoA; LPA(i-13:0/0:0); NAD; NADH; PA(i-13:0/a-21:0); PG(i-13:0/a-21:0); PGP(i-13:0/a-21:0); Phosphate; Pyrophosphate; Water

References
PMID 16678169, PMID 21173190, PMID 22409430, PMID 18238778, PMID 16460752, PMID 24549054, PMID 7772607, PMID 14702039, PMID 17974005